Generated by homology with MetaCyc database (JunGeng/Microbiota-D3): glycolysis IV (plant cytosol)
Organism: an organism or community that the file does not name
7 reactions and 9 genes.

- ATP + beta-D-fructofuranose 6-phosphate → ADP + beta-D-fructose 1,6-bisphosphate + H+ in the system. 6-phosphofructokinase;6-phosphofructose kinase (EC 2.7.1.11), encoded by WP_005353358.1 or WP_005356073.1.
- beta-D-fructose 1,6-bisphosphate ⇌ glycerone phosphate + D-glyceraldehyde 3-phosphate in the system. fructose-bisphosphate aldolase;fructose-1,6-bisphosphate aldolase;D-fructose-1,6-bisphosphate D-glyceraldehyde-3-phosphate-lyase (glycerone-phosphate-forming);fructose bisphosphate aldolase;D-fructose 1,6-bisphosphate aldolase (EC 4.1.2.13), encoded by WP_005354848.1.
- D-glyceraldehyde 3-phosphate ⇌ glycerone phosphate in the system. triose phosphate isomerase;D-glyceraldehyde-3-phosphate aldose-ketose-isomerase;triosephosphate isomerase;triose-phosphate isomerase (EC 5.3.1.1), encoded by WP_005357436.1.
- D-glyceraldehyde 3-phosphate + NAD+ + phosphate ⇌ 3-phospho-D-glyceroyl-phosphate + NADH + H+ in the system. glyceraldehyde-3-phosphate dehydrogenase;NAD-dependent glyceraldehyde-3-phosphate dehydrogenase;NAD+-dependent glyceraldehyde-3-phosphate dehydrogenase;glyceraldehyde 3-phosphate dehydrogenase (EC 1.2.1.12), encoded by WP_005354788.1.
- ATP + 3-phospho-D-glycerate ⇌ ADP + 3-phospho-D-glyceroyl-phosphate in the system. phosphoglycerate kinase;3-phosphoglycerate kinase (EC 2.7.2.3), encoded by WP_005357440.1.
- 2-phospho-D-glycerate ⇌ 3-phospho-D-glycerate in the system. 2,3-bisphosphoglycerate-independent phosphoglycerate mutase;2,3-bisphosphoglycerate-dependent phosphoglycerate mutase;cofactor-independent phosphoglycerate mutase (EC 5.4.2.12), encoded by WP_005357434.1 or WP_015567038.1.
- ADP + phosphoenolpyruvate + H+ → ATP + pyruvate in the system. pyruvate kinase (EC 2.7.1.40), encoded by WP_005357787.1.

Genes: WP_005354788.1, WP_005354848.1, WP_005353358.1, WP_005356073.1, WP_005357434.1, WP_015567038.1, WP_005357436.1, WP_005357440.1, WP_005357787.1